# Biosynthesis of secondary metabolites - Aeromonas rivuli (part 3 of 3)
KEGG pathway ariv01110
Organism: Aeromonas rivuli (Prokaryotes > Bacteria > other Gammaproteobacteria > Aeromonas)
The steps and any description are KEGG's general ones. This genome's genes are matched to them by orthology.

[Further reactions]
  Phosphatidylserine <=> Phosphatidylethanolamine. Phosphatidylserine <=> Phosphatidylethanolamine + CO2 (R02055, EC 4.1.1.65). Catalysed by phosphatidylserine decarboxylase: asd (KYK33_16175).
  Phosphatidate <=> CDP-diacylglycerol. CTP + Phosphatidate <=> Diphosphate + CDP-diacylglycerol (R01799, EC 2.7.7.41). Catalysed by phosphatidate cytidylyltransferase: KYK33_14840.
  Phosphatidate <=> 1-Acyl-sn-glycerol 3-phosphate. Phosphatidate + CoA <=> 1-Acyl-sn-glycerol 3-phosphate + Acyl-CoA (R02241, EC 2.3.1.51). Catalysed by 1-acyl-sn-glycerol-3-phosphate acyltransferase: KYK33_03105.
  1,2-Diacyl-sn-glycerol <=> Phosphatidate. ATP + 1,2-Diacyl-sn-glycerol <=> ADP + Phosphatidate (R02240, EC 2.7.1.107). Catalysed by diacylglycerol kinase (ATP): KYK33_08100.
  ADP <=> ATP. ATP + NDP <=> ADP + Nucleoside triphosphate (R00331, EC 2.7.4.6). Catalysed by nucleoside-diphosphate kinase: ndk (KYK33_08450).
  L-Glutamate 5-semialdehyde <=> L-Glutamyl 5-phosphate. L-Glutamate 5-semialdehyde + Orthophosphate + NADP+ <=> L-Glutamyl 5-phosphate + NADPH + H+ (R03313, EC 1.2.1.41). Catalysed by glutamate-5-semialdehyde dehydrogenase: KYK33_04855.
  N-Acetyl-L-glutamate 5-semialdehyde <=> N-Acetyl-L-glutamate 5-phosphate. N-Acetyl-L-glutamate 5-semialdehyde + Orthophosphate + NADP+ <=> N-Acetyl-L-glutamate 5-phosphate + NADPH + H+ (R03443, EC 1.2.1.38). Catalysed by N-acetyl-gamma-glutamyl-phosphate reductase: argC (KYK33_17725).
  L-Ornithine <=> Putrescine. L-Ornithine <=> Putrescine + CO2 (R00670, EC 4.1.1.17). Catalysed by ornithine decarboxylase: KYK33_14375.
  S-Adenosylmethioninamine + Putrescine <=> Spermidine. S-Adenosylmethioninamine + Putrescine <=> 5'-Methylthioadenosine + Spermidine (R01920, EC 2.5.1.16). Catalysed by spermidine synthase: KYK33_18720.
  sn-Glycerol 3-phosphate <=> Glycerone phosphate. sn-Glycerol 3-phosphate + NAD+ <=> Glycerone phosphate + NADH + H+ (R00842, EC 1.1.1.94). Catalysed by glycerol-3-phosphate dehydrogenase (NAD(P)+): gpsA (KYK33_18650).
  sn-Glycerol 3-phosphate <=> Glycerone phosphate. sn-Glycerol 3-phosphate + NADP+ <=> Glycerone phosphate + NADPH + H+ (R00844, EC 1.1.1.94). Catalysed by glycerol-3-phosphate dehydrogenase (NAD(P)+): gpsA.
  sn-Glycerol 3-phosphate <=> Glycerone phosphate. sn-Glycerol 3-phosphate + FAD <=> Glycerone phosphate + FADH2 (R00848, EC 1.1.5.3). Catalysed by glycerol-3-phosphate dehydrogenase: glpA (KYK33_11570), glpD (KYK33_12770); glycerol-3-phosphate dehydrogenase subunit B: glpB (KYK33_11575); glycerol-3-phosphate dehydrogenase subunit C: glpC (KYK33_11580).
  sn-Glycerol 3-phosphate <=> 1-Acyl-sn-glycerol 3-phosphate. sn-Glycerol 3-phosphate + Acyl-CoA <=> 1-Acyl-sn-glycerol 3-phosphate + CoA (R00851, EC 2.3.1.15). Catalysed by glycerol-3-phosphate O-acyltransferase: plsB (KYK33_19345).
  sn-Glycerol 3-phosphate <=> 1-Acyl-sn-glycerol 3-phosphate. Acyl phosphate + sn-Glycerol 3-phosphate <=> 1-Acyl-sn-glycerol 3-phosphate + Orthophosphate (R12241, EC 2.3.1.275). Catalysed by acyl phosphate:glycerol-3-phosphate acyltransferase: plsY (KYK33_02695).
  D-Ribulose 5-phosphate <=> D-Xylulose 5-phosphate (R01529, EC 5.1.3.1). Catalysed by ribulose-phosphate 3-epimerase: rpe (KYK33_15435).
  2-Polyprenyl-6-methoxyphenol <=> 2-Polyprenyl-6-methoxy-1,4-benzoquinone. 2-Polyprenyl-6-methoxyphenol + Oxygen <=> 2-Polyprenyl-6-methoxy-1,4-benzoquinone + H2O (R08773, EC 1.14.13.-). Catalysed by 2-octaprenyl-6-methoxyphenol hydroxylase: ubiH.
  2-Polyprenyl-6-methoxy-1,4-benzoquinone <=> 2-Polyprenyl-3-methyl-6-methoxy-1,4-benzoquinone. 2-Polyprenyl-6-methoxy-1,4-benzoquinone + S-Adenosyl-L-methionine <=> 2-Polyprenyl-3-methyl-6-methoxy-1,4-benzoquinone + S-Adenosyl-L-homocysteine (R08774). Catalysed by demethylmenaquinone methyltransferase / 2-methoxy-6-polyprenyl-1,4-benzoquinol methylase: ubiE.
  2-Polyprenyl-3-methyl-6-methoxy-1,4-benzoquinone <=> 2-Polyprenyl-3-methyl-5-hydroxy-6-methoxy-1,4-benzoquinone. 2-Polyprenyl-3-methyl-6-methoxy-1,4-benzoquinone + Reduced acceptor + Oxygen <=> 2-Polyprenyl-3-methyl-5-hydroxy-6-methoxy-1,4-benzoquinone + Acceptor + H2O (R08775, EC 1.14.13.-). Catalysed by 3-demethoxyubiquinol 3-hydroxylase: KYK33_15710.
  D-Fructose 6-phosphate <=> D-Fructose 1,6-bisphosphate. ATP + D-Fructose 6-phosphate <=> ADP + D-Fructose 1,6-bisphosphate (R00756, EC 2.7.1.11). Catalysed by 6-phosphofructokinase 1: pfkA (KYK33_10950).
  D-Fructose 1,6-bisphosphate <=> Glycerone phosphate + D-Glyceraldehyde 3-phosphate (R01068, EC 4.1.2.13). Catalysed by fructose-bisphosphate aldolase, class II: fbaA (KYK33_16805).
  D-Glyceraldehyde 3-phosphate <=> Glycerone phosphate (R01015, EC 5.3.1.1). Catalysed by triosephosphate isomerase (TIM): tpiA (KYK33_05585), tpiA (KYK33_10945).
  D-Glyceraldehyde 3-phosphate <=> 3-Phospho-D-glyceroyl phosphate. D-Glyceraldehyde 3-phosphate + Orthophosphate + NAD+ <=> 3-Phospho-D-glyceroyl phosphate + NADH + H+ (R01061, EC 1.2.1.12). Catalysed by glyceraldehyde 3-phosphate dehydrogenase (phosphorylating): gap (KYK33_03735), KYK33_05305.
  D-Glyceraldehyde 3-phosphate + D-Fructose 6-phosphate <=> D-Erythrose 4-phosphate + D-Xylulose 5-phosphate. D-Fructose 6-phosphate + D-Glyceraldehyde 3-phosphate <=> D-Erythrose 4-phosphate + D-Xylulose 5-phosphate (R01067, EC 2.2.1.1). Catalysed by transketolase: tkt (KYK33_15140).
  D-Glyceraldehyde 3-phosphate + Sedoheptulose 7-phosphate <=> D-Xylulose 5-phosphate + D-Ribose 5-phosphate. Sedoheptulose 7-phosphate + D-Glyceraldehyde 3-phosphate <=> D-Ribose 5-phosphate + D-Xylulose 5-phosphate (R01641, EC 2.2.1.1). Catalysed by transketolase: tkt.
  D-Ribose 5-phosphate <=> 5-Phospho-alpha-D-ribose 1-diphosphate. ATP + D-Ribose 5-phosphate <=> AMP + 5-Phospho-alpha-D-ribose 1-diphosphate (R01049, EC 2.7.6.1). Catalysed by ribose-phosphate pyrophosphokinase: KYK33_15270.
  D-Ribose 5-phosphate <=> D-Ribulose 5-phosphate (R01056, EC 5.3.1.6). Catalysed by ribose 5-phosphate isomerase A: rpiA (KYK33_12355).
  D-Glyceraldehyde 3-phosphate + Sedoheptulose 7-phosphate <=> D-Erythrose 4-phosphate + D-Fructose 6-phosphate. Sedoheptulose 7-phosphate + D-Glyceraldehyde 3-phosphate <=> D-Erythrose 4-phosphate + D-Fructose 6-phosphate (R08575, EC 2.2.1.2). Catalysed by transaldolase: tal (KYK33_15200).
  D-Fructose 6-phosphate <=> D-Fructose 1,6-bisphosphate. D-Fructose 1,6-bisphosphate + H2O <=> D-Fructose 6-phosphate + Orthophosphate (R00762, EC 3.1.3.11). Catalysed by fructose-1,6-bisphosphatase II: glpX (KYK33_01425); fructose-1,6-bisphosphatase I: fbp (KYK33_10425).
  L-2-Aminoadipate <=> 2-Oxoadipate. L-2-Aminoadipate + 2-Oxoglutarate <=> 2-Oxoadipate + L-Glutamate (R01939, EC 2.6.1.39). Catalysed by 2-aminoadipate transaminase: KYK33_16290.
  2-Oxoadipate <=> Glutaryl-CoA. 2-Oxoadipate + CoA + NAD+ <=> Glutaryl-CoA + CO2 + NADH + H+ (R01933, EC 1.2.1.-). Catalysed by dihydrolipoyl dehydrogenase: lpdA; 2-oxoglutarate dehydrogenase E2 component (dihydrolipoamide succinyltransferase): odhB.
  Indole <=> L-Tryptophan. L-Serine + Indole <=> L-Tryptophan + H2O (R00674, EC 4.2.1.20). Catalysed by tryptophan synthase alpha chain: trpA; tryptophan synthase beta chain: trpB.
  L-Arginine <=> L-Citrulline. L-Arginine + H2O <=> L-Citrulline + Ammonia (R00552, EC 3.5.3.6). Catalysed by arginine deiminase: arcA (KYK33_18870).
  L-Arginine <=> Agmatine. L-Arginine <=> Agmatine + CO2 (R00566, EC 4.1.1.19). Catalysed by arginine decarboxylase: speA (KYK33_12935).
  Agmatine <=> N-Carbamoylputrescine. Agmatine + H2O <=> N-Carbamoylputrescine + Ammonia (R01416, EC 3.5.3.12). Catalysed by agmatine deiminase: aguA (KYK33_16975), KYK33_18380, KYK33_18390.
  Prephenate <=> 3-(4-Hydroxyphenyl)pyruvate. Prephenate + NAD+ <=> 3-(4-Hydroxyphenyl)pyruvate + CO2 + NADH + H+ (R01728, EC 1.3.1.12). Catalysed by chorismate mutase / prephenate dehydrogenase: tyrA.
  Isocitrate <=> 2-Oxoglutarate. Isocitrate + NAD+ <=> 2-Oxoglutarate + CO2 + NADH + H+ (R00709, EC 1.1.1.41). Catalysed by isocitrate dehydrogenase (NAD+): KYK33_14975.
  Isocitrate <=> Oxalosuccinate. Isocitrate + NADP+ <=> Oxalosuccinate + NADPH + H+ (R01899, EC 1.1.1.42). Catalysed by isocitrate dehydrogenase: icd (KYK33_13545).
  Oxalosuccinate <=> 2-Oxoglutarate. Oxalosuccinate <=> 2-Oxoglutarate + CO2 (R00268, EC 1.1.1.42). Catalysed by isocitrate dehydrogenase: icd.
  (S)-Malate <=> Fumarate. (S)-Malate <=> Fumarate + H2O (R01082, EC 4.2.1.2). Catalysed by fumarate hydratase, class I: KYK33_09330; fumarate hydratase, class II: fumC (KYK33_15935).
  D-Glucose 1-phosphate <=> alpha-D-Glucose 6-phosphate (R00959, EC 5.4.2.2). Catalysed by phosphoglucomutase: pgm (KYK33_07535).
  alpha-D-Glucose 6-phosphate <=> beta-D-Glucose 6-phosphate (R02739, EC 5.1.3.15, 5.3.1.9). Catalysed by glucose-6-phosphate 1-epimerase: KYK33_03730; glucose-6-phosphate isomerase: pgi (KYK33_00465).
  D-Glucono-1,5-lactone 6-phosphate <=> 6-Phospho-D-gluconate. D-Glucono-1,5-lactone 6-phosphate + H2O <=> 6-Phospho-D-gluconate (R02035, EC 3.1.1.31). Catalysed by 6-phosphogluconolactonase: KYK33_06495.
  alpha-D-Glucose 6-phosphate <=> beta-D-Fructose 6-phosphate (R02740, EC 5.3.1.9). Catalysed by glucose-6-phosphate isomerase: pgi.
  alpha-D-Glucose 6-phosphate <=> D-Fructose 6-phosphate (R13199, EC 5.3.1.9). Catalysed by glucose-6-phosphate isomerase: pgi.
  D-Glucose 1-phosphate <=> D-Glucose 6-phosphate (R08639, EC 5.4.2.2). Catalysed by phosphoglucomutase: pgm.
  D-Glucose 6-phosphate <=> D-Glucose. ATP + D-Glucose <=> ADP + D-Glucose 6-phosphate (R00299, EC 2.7.1.2). Catalysed by glucokinase: glk (KYK33_13980).
  D-Glucose 6-phosphate <=> D-Fructose 6-phosphate (R00771, EC 5.3.1.9). Catalysed by glucose-6-phosphate isomerase: pgi.
  1D-myo-Inositol 3-phosphate <=> myo-Inositol. 1D-myo-Inositol 3-phosphate + H2O <=> myo-Inositol + Orthophosphate (R01187, EC 3.1.3.25). Catalysed by myo-inositol-1(or 4)-monophosphatase: suhB (KYK33_12240).
  Starch <=> D-Glucose 1-phosphate. Starch + Orthophosphate <=> Amylose + D-Glucose 1-phosphate (R02111, EC 2.4.1.1). Catalysed by glycogen phosphorylase: KYK33_09345; 4-alpha-glucanotransferase: malQ (KYK33_03740); pullulanase: pulA (KYK33_17515).
  Starch <=> Maltose + Dextrin. Starch <=> Dextrin + Maltose (R02112, EC 3.2.1.1). Catalysed by alpha-amylase: KYK33_14685, KYK33_16560.
  Maltodextrin <=> Maltose. Maltodextrin + H2O <=> Maltose (R11262, EC 3.2.1.1). Catalysed by alpha-amylase: KYK33_14685, KYK33_16560.
  L-Homoserine <=> O-Succinyl-L-homoserine. Succinyl-CoA + L-Homoserine <=> CoA + O-Succinyl-L-homoserine (R01777, EC 2.3.1.46). Catalysed by homoserine O-succinyltransferase/O-acetyltransferase: metA (KYK33_01545).
  O-Succinyl-L-homoserine <=> Succinate + L-Cystathionine. O-Succinyl-L-homoserine + L-Cysteine <=> L-Cystathionine + Succinate (R03260, EC 2.5.1.48). Catalysed by cystathionine gamma-synthase: metB (KYK33_17785).
  Succinate <=> Succinyl-CoA. ATP + Succinate + CoA <=> ADP + Orthophosphate + Succinyl-CoA (R00405, EC 6.2.1.5). Catalysed by succinyl-CoA synthetase alpha subunit: sucD (KYK33_10375); succinyl-CoA synthetase beta subunit: sucC (KYK33_10380).
  Succinate <=> Fumarate. Quinone + Succinate <=> Hydroquinone + Fumarate (R02164, EC 1.3.5.1). Catalysed by succinate dehydrogenase flavoprotein subunit: sdhA (KYK33_10400); succinate dehydrogenase iron-sulfur subunit: KYK33_10395; succinate dehydrogenase cytochrome b subunit: sdhC (KYK33_10410); succinate dehydrogenase membrane anchor subunit: sdhD (KYK33_10405); succinate dehydrogenase iron-sulfur subunit: KYK33_15575; succinate dehydrogenase subunit C: KYK33_15580; succinate dehydrogenase subunit D: KYK33_15585.
  L-Threonine <=> 2-Oxobutanoate. L-Threonine <=> 2-Oxobutanoate + Ammonia (R00996, EC 4.3.1.19). Catalysed by threonine dehydratase: ilvA.
  Fe-coproporphyrin III <=> Coproporphyrin III. Fe-coproporphyrin III + 2 H+ <=> Coproporphyrin III + Fe2+ (R11329, EC 4.99.1.9). Catalysed by protoporphyrin/coproporphyrin ferrochelatase: hemH.
  Aminofructose 6-phosphate <=> Iminoerythrose 4-phosphate. Aminofructose 6-phosphate + D-Ribose 5-phosphate <=> Iminoerythrose 4-phosphate + Sedoheptulose 7-phosphate (R06590, EC 2.2.1.1). Catalysed by transketolase: tkt.
  AMP <=> ADP. ATP + AMP <=> 2 ADP (R00127, EC 2.7.4.3). Catalysed by adenylate kinase: adk (KYK33_11050).
  IMP <=> 1-(5'-Phosphoribosyl)-5-formamido-4-imidazolecarboxamide. IMP + H2O <=> 1-(5'-Phosphoribosyl)-5-formamido-4-imidazolecarboxamide (R01127, EC 3.5.4.10). Catalysed by phosphoribosylaminoimidazolecarboxamide formyltransferase / IMP cyclohydrolase: purH (KYK33_16530).
  IMP <=> Xanthosine 5'-phosphate. IMP + NAD+ + H2O <=> Xanthosine 5'-phosphate + NADH + H+ (R01130, EC 1.1.1.205). Catalysed by IMP dehydrogenase: guaB (KYK33_10510).
  Xanthosine 5'-phosphate <=> Xanthine. Xanthosine 5'-phosphate + Diphosphate <=> Xanthine + 5-Phospho-alpha-D-ribose 1-diphosphate (R02142, EC 2.4.2.22, 2.4.2.8). Catalysed by hypoxanthine phosphoribosyltransferase: hpt (KYK33_04070); xanthine phosphoribosyltransferase: gpt (KYK33_04835).
  Xanthosine 5'-phosphate <=> Xanthosine. Xanthosine 5'-phosphate + H2O <=> Xanthosine + Orthophosphate (R02719, EC 3.1.3.5). Catalysed by 5'-nucleotidase: KYK33_09160; 5'-nucleotidase: KYK33_08265; 5'/3'-nucleotidase: surE (KYK33_16620); 5'-nucleotidase / UDP-sugar diphosphatase: ushA (KYK33_05285).
  Xanthosine <=> Xanthine. Xanthosine + Orthophosphate <=> Xanthine + alpha-D-Ribose 1-phosphate (R02297, EC 2.4.2.1). Catalysed by purine-nucleoside phosphorylase: deoD (KYK33_03370); purine/pyrimidine-nucleoside phosphorylase: KYK33_09190.
  L-Asparagine <=> L-Aspartate. ATP + L-Aspartate + Ammonia <=> AMP + Diphosphate + L-Asparagine (R00483, EC 6.3.1.1). Catalysed by aspartate--ammonia ligase: asnA (KYK33_00890).
  L-Asparagine <=> L-Aspartate. L-Asparagine + H2O <=> L-Aspartate + Ammonia (R00485, EC 3.5.1.1). Catalysed by L-asparaginase: ansB (KYK33_02780), ansA (KYK33_05295).
  Sulfate <=> Adenylyl sulfate. ATP + Sulfate <=> Diphosphate + Adenylyl sulfate (R00529, EC 2.7.7.4). Catalysed by sulfate adenylyltransferase subunit 1: cysN (KYK33_03975); sulfate adenylyltransferase subunit 2: cysD (KYK33_03970).
  L-Asparagine <=> L-Aspartate. ATP + L-Aspartate + L-Glutamine + H2O <=> AMP + Diphosphate + L-Asparagine + L-Glutamate (R00578, EC 6.3.5.4). Catalysed by asparagine synthase (glutamine-hydrolysing): asnB (KYK33_08250).
  N-Acetylornithine <=> L-Ornithine. N-Acetylornithine + H2O <=> Acetate + L-Ornithine (R00669, EC 3.5.1.16). Catalysed by acetylornithine deacetylase: argE (KYK33_17730).
  Ethanol <=> Acetaldehyde. Ethanol + NAD+ <=> Acetaldehyde + NADH + H+ (R00754, EC 1.1.1.1). Catalysed by S-(hydroxymethyl)glutathione dehydrogenase / alcohol dehydrogenase: KYK33_00635; acetaldehyde dehydrogenase / alcohol dehydrogenase: adhE (KYK33_11960).
  5-Phosphoribosylamine <=> 5-Phospho-alpha-D-ribose 1-diphosphate. 5-Phosphoribosylamine + Diphosphate + L-Glutamate <=> L-Glutamine + 5-Phospho-alpha-D-ribose 1-diphosphate + H2O (R01072, EC 2.4.2.14). Catalysed by amidophosphoribosyltransferase: purF (KYK33_08885).
  L-Leucine <=> 4-Methyl-2-oxopentanoate. L-Leucine + 2-Oxoglutarate <=> 4-Methyl-2-oxopentanoate + L-Glutamate (R01090, EC 2.6.1.42). Catalysed by branched-chain amino acid aminotransferase: KYK33_00570.
  Butanoyl-CoA <=> Crotonoyl-CoA. Butanoyl-CoA + NAD+ <=> Crotonoyl-CoA + NADH + H+ (R01171, EC 1.3.1.44). Catalysed by enoyl-[acyl-carrier protein] reductase / trans-2-enoyl-CoA reductase (NAD+): KYK33_00360, KYK33_12025.
  alpha-D-Glucose <=> beta-D-Glucose (R01602, EC 5.1.3.3). Catalysed by aldose 1-epimerase: KYK33_18930.
  beta-D-Glucose <=> beta-D-Glucose 6-phosphate. ATP + beta-D-Glucose <=> ADP + beta-D-Glucose 6-phosphate (R01600, EC 2.7.1.2). Catalysed by glucokinase: glk.
  beta-D-Glucose <=> beta-D-Glucose 6-phosphate. Polyphosphate + beta-D-Glucose <=> Polyphosphate + beta-D-Glucose 6-phosphate (R02187, EC 2.7.1.63). Catalysed by polyphosphate glucokinase: KYK33_16120.
  Apo-[acyl-carrier protein] <=> Acyl-carrier protein. CoA + Apo-[acyl-carrier protein] <=> Adenosine 3',5'-bisphosphate + Acyl-carrier protein (R01625, EC 2.7.8.7). Catalysed by enterobactin synthetase component D / holo-[acyl-carrier protein] synthase: KYK33_05915.
  alpha-D-Glucose <=> alpha-D-Glucose 6-phosphate. ATP + alpha-D-Glucose <=> ADP + alpha-D-Glucose 6-phosphate (R01786, EC 2.7.1.2). Catalysed by glucokinase: glk.
  (S)-3-Hydroxybutanoyl-CoA <=> Acetoacetyl-CoA. (S)-3-Hydroxybutanoyl-CoA + NAD+ <=> Acetoacetyl-CoA + NADH + H+ (R01975, EC 1.1.1.35). Catalysed by 3-hydroxyacyl-CoA dehydrogenase / enoyl-CoA hydratase / 3-hydroxybutyryl-CoA epimerase: fadJ (KYK33_09270); 3-hydroxyacyl-CoA dehydrogenase / enoyl-CoA hydratase / 3-hydroxybutyryl-CoA epimerase / enoyl-CoA isomerase: fadB (KYK33_19725).
  alpha-D-Glucose <=> alpha-D-Glucose 6-phosphate. Polyphosphate + alpha-D-Glucose <=> Polyphosphate + alpha-D-Glucose 6-phosphate (R02189, EC 2.7.1.63). Catalysed by polyphosphate glucokinase: KYK33_16120.
  N-Acetylornithine <=> N-Acetyl-L-glutamate 5-semialdehyde. N-Acetylornithine + 2-Oxoglutarate <=> N-Acetyl-L-glutamate 5-semialdehyde + L-Glutamate (R02283, EC 2.6.1.11). Catalysed by acetylornithine/N-succinyldiaminopimelate aminotransferase: KYK33_15360.
  Prunasin <=> Mandelonitrile. Prunasin + H2O <=> Mandelonitrile + D-Glucose (R02558, EC 3.2.1.21). Catalysed by beta-glucosidase: KYK33_11170, KYK33_12050.
  Prunasin <=> Amygdalin. Prunasin + D-Glucose <=> Amygdalin + H2O (R02985, EC 3.2.1.21). Catalysed by beta-glucosidase: KYK33_11170, KYK33_12050.
  (S)-3-Hydroxybutanoyl-CoA <=> Crotonoyl-CoA. (S)-3-Hydroxybutanoyl-CoA <=> Crotonoyl-CoA + H2O (R03026, EC 4.2.1.17). Catalysed by 3-hydroxyacyl-CoA dehydrogenase / enoyl-CoA hydratase / 3-hydroxybutyryl-CoA epimerase: fadJ; 3-hydroxyacyl-CoA dehydrogenase / enoyl-CoA hydratase / 3-hydroxybutyryl-CoA epimerase / enoyl-CoA isomerase: fadB.
  Links (S)-2-Methylbutanoyl-CoA and CoA. (S)-2-Methylbutanoyl-CoA + Enzyme N6-(dihydrolipoyl)lysine <=> CoA + [Dihydrolipoyllysine-residue (2-methylpropanoyl)transferase] S-(2-methylbutanoyl)dihydrolipoyllysine (R03174, EC 2.3.1.168). Catalysed by 2-oxoisovalerate dehydrogenase E2 component (dihydrolipoyl transacylase): KYK33_13365.
  5-Phosphoribosylamine <=> 5'-Phosphoribosylglycinamide. ATP + 5-Phosphoribosylamine + Glycine <=> ADP + Orthophosphate + 5'-Phosphoribosylglycinamide (R04144, EC 6.3.4.13). Catalysed by phosphoribosylamine---glycine ligase: purD (KYK33_16535).
  5'-Phosphoribosylglycinamide <=> 5'-Phosphoribosyl-N-formylglycinamide. 10-Formyltetrahydrofolate + 5'-Phosphoribosylglycinamide <=> Tetrahydrofolate + 5'-Phosphoribosyl-N-formylglycinamide (R04325, EC 2.1.2.2). Catalysed by phosphoribosylglycinamide formyltransferase 1: purN (KYK33_07710).
  5'-Phosphoribosyl-N-formylglycinamide <=> 2-(Formamido)-N1-(5'-phosphoribosyl)acetamidine. ATP + 5'-Phosphoribosyl-N-formylglycinamide + L-Glutamine + H2O <=> ADP + Orthophosphate + 2-(Formamido)-N1-(5'-phosphoribosyl)acetamidine + L-Glutamate (R04463, EC 6.3.5.3). Catalysed by phosphoribosylformylglycinamidine synthase: purL (KYK33_08115).
  2-(Formamido)-N1-(5'-phosphoribosyl)acetamidine <=> Aminoimidazole ribotide. ATP + 2-(Formamido)-N1-(5'-phosphoribosyl)acetamidine <=> ADP + Orthophosphate + Aminoimidazole ribotide (R04208, EC 6.3.3.1). Catalysed by phosphoribosylformylglycinamidine cyclo-ligase: purM (KYK33_07715).
  5-Carboxyamino-1-(5-phospho-D-ribosyl)imidazole <=> 1-(5-Phospho-D-ribosyl)-5-amino-4-imidazolecarboxylate (R07405, EC 5.4.99.18). Catalysed by 5-(carboxyamino)imidazole ribonucleotide mutase: purE (KYK33_00835).
  1-(5-Phospho-D-ribosyl)-5-amino-4-imidazolecarboxylate <=> 1-(5'-Phosphoribosyl)-5-amino-4-(N-succinocarboxamide)-imidazole. ATP + 1-(5-Phospho-D-ribosyl)-5-amino-4-imidazolecarboxylate + L-Aspartate <=> ADP + Orthophosphate + 1-(5'-Phosphoribosyl)-5-amino-4-(N-succinocarboxamide)-imidazole (R04591, EC 6.3.2.6). Catalysed by phosphoribosylaminoimidazole-succinocarboxamide synthase: KYK33_04420.
  1-(5'-Phosphoribosyl)-5-amino-4-(N-succinocarboxamide)-imidazole <=> 1-(5'-Phosphoribosyl)-5-amino-4-imidazolecarboxamide. 1-(5'-Phosphoribosyl)-5-amino-4-(N-succinocarboxamide)-imidazole <=> Fumarate + 1-(5'-Phosphoribosyl)-5-amino-4-imidazolecarboxamide (R04559, EC 4.3.2.2). Catalysed by adenylosuccinate lyase: purB (KYK33_13635).
  1-(5'-Phosphoribosyl)-5-amino-4-imidazolecarboxamide <=> 1-(5'-Phosphoribosyl)-5-formamido-4-imidazolecarboxamide. 10-Formyltetrahydrofolate + 1-(5'-Phosphoribosyl)-5-amino-4-imidazolecarboxamide <=> Tetrahydrofolate + 1-(5'-Phosphoribosyl)-5-formamido-4-imidazolecarboxamide (R04560, EC 2.1.2.3). Catalysed by phosphoribosylaminoimidazolecarboxamide formyltransferase / IMP cyclohydrolase: purH.
  5'-Phosphoribosylglycinamide <=> 5'-Phosphoribosyl-N-formylglycinamide. Formate + ATP + 5'-Phosphoribosylglycinamide <=> ADP + Orthophosphate + 5'-Phosphoribosyl-N-formylglycinamide (R06974, EC 6.3.1.21). Catalysed by phosphoribosylglycinamide formyltransferase 2: purT (KYK33_09495).
  (2S,3S)-3-Hydroxy-2-methylbutanoyl-CoA <=> 2-Methylacetoacetyl-CoA. (2S,3S)-3-Hydroxy-2-methylbutanoyl-CoA + NAD+ <=> 2-Methylacetoacetyl-CoA + NADH + H+ (R04203, EC 1.1.1.35). Catalysed by 3-hydroxyacyl-CoA dehydrogenase / enoyl-CoA hydratase / 3-hydroxybutyryl-CoA epimerase: fadJ; 3-hydroxyacyl-CoA dehydrogenase / enoyl-CoA hydratase / 3-hydroxybutyryl-CoA epimerase / enoyl-CoA isomerase: fadB.
  (2S,3S)-3-Hydroxy-2-methylbutanoyl-CoA <=> 2-Methylbut-2-enoyl-CoA. (2S,3S)-3-Hydroxy-2-methylbutanoyl-CoA <=> 2-Methylbut-2-enoyl-CoA + H2O (R04204, EC 4.2.1.17). Catalysed by 3-hydroxyacyl-CoA dehydrogenase / enoyl-CoA hydratase / 3-hydroxybutyryl-CoA epimerase: fadJ; 3-hydroxyacyl-CoA dehydrogenase / enoyl-CoA hydratase / 3-hydroxybutyryl-CoA epimerase / enoyl-CoA isomerase: fadB.
  2-Octaprenyl-6-methoxy-1,4-benzoquinone <=> 2-Octaprenyl-3-methyl-6-methoxy-1,4-benzoquinone. 2-Octaprenyl-6-methoxy-1,4-benzoquinone + S-Adenosyl-L-methionine <=> 2-Octaprenyl-3-methyl-6-methoxy-1,4-benzoquinone + S-Adenosyl-L-homocysteine (R04990). Catalysed by demethylmenaquinone methyltransferase / 2-methoxy-6-polyprenyl-1,4-benzoquinol methylase: ubiE.
  2-Octaprenyl-3-methyl-5-hydroxy-6-methoxy-1,4-benzoquinone <=> Ubiquinone-8. 2-Octaprenyl-3-methyl-5-hydroxy-6-methoxy-1,4-benzoquinone + S-Adenosyl-L-methionine <=> Ubiquinone-8 + S-Adenosyl-L-homocysteine (R05614, EC 2.1.1.64). Catalysed by 2-polyprenyl-6-hydroxyphenyl methylase / 3-demethylubiquinone-9 3-methyltransferase: ubiG.
  dTDP-6-deoxy-beta-L-talose <=> dTDP-L-rhamnose (R10279, EC 5.1.3.25). Catalysed by dTDP-L-rhamnose 4-epimerase: KYK33_13480.
  UDP-glucose <=> D-Glucose 1-phosphate. UTP + D-Glucose 1-phosphate <=> Diphosphate + UDP-glucose (R00289, EC 2.7.7.9). Catalysed by UTP--glucose-1-phosphate uridylyltransferase: galU (KYK33_04255).
  D-Fructose <=> D-Fructose 6-phosphate. ATP + D-Fructose <=> ADP + D-Fructose 6-phosphate (R00760, EC 2.7.1.4). Catalysed by fructokinase: KYK33_06875, KYK33_16820.
  Sucrose <=> D-Fructose. Sucrose + H2O <=> D-Fructose + D-Glucose (R00801, EC 3.2.1.20, 3.2.1.26). Catalysed by alpha-glucosidase: malZ (KYK33_19140); beta-fructofuranosidase: KYK33_06885.
  (S)-3-Methyl-2-oxopentanoic acid + Enzyme N6-(lipoyl)lysine <=> [Dihydrolipoyllysine-residue (2-methylpropanoyl)transferase] S-(2-methylbutanoyl)dihydrolipoyllysine + CO2 (R04225, EC 1.2.4.4). Catalysed by 2-oxoisovalerate dehydrogenase E1 component subunit alpha: pdhA (KYK33_13375); 2-oxoisovalerate dehydrogenase E1 component subunit beta: KYK33_13370.
  Enzyme N6-(dihydrolipoyl)lysine + NAD+ <=> Enzyme N6-(lipoyl)lysine + NADH + H+ (R07618, EC 1.8.1.4). Catalysed by dihydrolipoyl dehydrogenase: lpdA.
  Sinigrin-6-phosphate + H2O <=> Allyl isothiocyanate + Sulfate + D-Glucose 6-phosphate (R13792, EC 3.2.1.86). Catalysed by 6-phospho-beta-glucosidase: KYK33_06270, KYK33_14190.

[Other genes on the map]
  glpE (KYK33_00165): thiosulfate sulfurtransferase GlpE [K02439; EC 2.8.1.1]
  plsX (KYK33_10335): phosphate acyltransferase PlsX [K03621; EC 2.3.1.274]
  KYK33_08390: SCP2 sterol-binding domain-containing protein [K24843]

[Modules complete in this genome]
  Valine/isoleucine biosynthesis, pyruvate => valine / 2-oxobutanoate => isoleucine (M00019)
  Cysteine biosynthesis, serine => cysteine (M00021)
  Shikimate pathway, phosphoenolpyruvate + erythrose-4P => chorismate (M00022)
  Tryptophan biosynthesis, chorismate => tryptophan (M00023)
  Phenylalanine biosynthesis, chorismate => phenylpyruvate => phenylalanine (M00024)
  Riboflavin biosynthesis, plants and bacteria, GTP => riboflavin/FMN/FAD (M00125)
  Histidine biosynthesis, PRPP => histidine (M00026)
  Glyoxylate cycle (M00012)
  Menaquinone biosynthesis, chorismate (+ polyprenyl-PP) => menaquinol (M00116)
  Ubiquinone biosynthesis, prokaryotes, chorismate (+ polyprenyl-PP) => ubiquinol (M00117)
  Threonine biosynthesis, aspartate => homoserine => threonine (M00018)
  Heme biosynthesis, plants and bacteria, glutamate => heme (M00121)
  Leucine biosynthesis, 2-oxoisovalerate => 2-oxoisocaproate (M00432)
  Siroheme biosynthesis, glutamyl-tRNA => siroheme (M00846)
  dTDP-L-Rha biosynthesis, Glc-1P => dTDP-L-Rha (M00793)
  Ubiquinone biosynthesis, O2-independent, prokaryotes, chorismate (+ polyprenyl-PP) => ubiquinol (M00989)

[Related pathways]
  Glycolysis / Gluconeogenesis; Citrate cycle (TCA cycle); Pentose phosphate pathway; Ascorbate and aldarate metabolism; Mycolic acid biosynthesis; Ubiquinone and other terpenoid-quinone biosynthesis; Arginine biosynthesis; Purine metabolism; Alanine, aspartate and glutamate metabolism; Glycine, serine and threonine metabolism; Monobactam biosynthesis; Cysteine and methionine metabolism; Valine, leucine and isoleucine degradation; Valine, leucine and isoleucine biosynthesis; Lysine biosynthesis; Carbapenem biosynthesis; Histidine metabolism; Tryptophan metabolism; Phenylalanine, tyrosine and tryptophan biosynthesis; Novobiocin biosynthesis; Phosphonate and phosphinate metabolism; Cyanoamino acid metabolism; Starch and sucrose metabolism; Streptomycin biosynthesis; Polyketide sugar unit biosynthesis; Acarbose and validamycin biosynthesis; Glycerolipid metabolism; Glycerophospholipid metabolism; alpha-Linolenic acid metabolism; Glyoxylate and dicarboxylate metabolism; Butanoate metabolism; Riboflavin metabolism; Pantothenate and CoA biosynthesis; Porphyrin metabolism; Terpenoid backbone biosynthesis; Biosynthesis of various plant secondary metabolites; Biosynthesis of siderophore group nonribosomal peptides
